1314.999 (emmamglass/PATHGENN): Starch and sucrose metabolism
Organism: Streptococcus pyogenes
12 reactions and 14 genes.
The model file names no subsystems; reactions are grouped by the subsystem or pathway that their identifiers have in BiGG, VMH, KEGG or MetaCyc, so a group may be only a fragment of its pathway.
Identifiers like axl:AXY_17360 are KEGG genes, often of other species, which seem to stand in for this genome's matching genes.

reaction | equation | compartment | EC | gene rule | PMID
1,4-alpha-D-Glucan:orthophosphate alpha-D-glucosyltransferase | Glucose-1-phosphate + Amylose <=> Starch + Phosphate | cytosol | 2.4.1.1 | axl:AXY_17360 or spm:spyM18_1312 or sph:MGAS10270_Spy1111 | -
Protein-N(pai)-phosphohistidine:sugar N(pai)-phosphotransferase | Maltose + Protein N-pros-phosphohistidine <=> maltose-6-phosphate + Protein histidine | cytosol | 2.7.1.69 | spm:spyM18_2050 | -
R06212 | Sucrose + Protein N-pros-phosphohistidine <=> 6-Phosphosucrose + Protein histidine | cytosol | 2.7.1.69 | spb:M28_Spy1529 | -
Beta-Fructofuranosidase | H2O + 6-Phosphosucrose <=> D-glucose-6-phosphate + D-Fructose | cytosol | 3.2.1.26 | spyo:STAB901_07470 or kpj:N559_3834 | -
rxn11965 | TRHL + Protein N-pros-phosphohistidine <=> Trehalose 6-phosphate + Protein histidine | cytosol | 2.7.1.69 | sda:GGS_1902 | -
Alpha,Alpha-Trehalose-6-Phosphate Phosphoglucohydrolase | Trehalose 6-phosphate + H2O <=> ALPHA-D-GLUCOSE + 6-O-phosphonato-alpha-D-glucopyranose | cytosol | 3.2.1.122 | sdc:SDSE_2168 | -
Isomaltose 6-alpha-D-glucanohydrolase | Brachiose + H2O <=> beta-D-Glucose + ALPHA-D-GLUCOSE | cytosol | 3.2.1.10 | tur:AT726_07565 | -
Cellobiose Glucohydrolase | CELB + H2O <=> 2 beta-D-Glucose | cytosol | 3.2.1.21 | noa:BKM31_32915 or spy:SPy_1599 | -
R06088 | H2O + Sucrose <=> ALPHA-D-GLUCOSE + FRUCTOSE | cytosol | 3.2.1.20, 3.2.1.26, 3.2.1.48 | spyo:STAB901_07470 or kpj:N559_3834 | -
Hexokinase | FRUCTOSE + ATP <=> ADP + H+ + 6-O-phosphonato-beta-D-fructofuranose | cytosol | 2.7.1.1, 2.7.1.4 | spg:SpyM3_1567 | -
D-Glucoside glucohydrolase | D-Glucoside + H2O <=> ROH + D-Glucose | cytosol | 3.2.1.21 | noa:BKM31_32915 or spy:SPy_1599 | -
beta-D-Glucose 1-phosphate 1,6-phosphomutase | beta-D-Glucose 1-phosphate <=> beta-D-Glucose 6-phosphate | cytosol | 5.4.2.6 | spat:A0O21_02840 | -

Genes: axl:AXY_17360, spm:spyM18_1312, sph:MGAS10270_Spy1111, spg:SpyM3_1567, spm:spyM18_2050, tur:AT726_07565, noa:BKM31_32915, spy:SPy_1599, spb:M28_Spy1529, spyo:STAB901_07470, kpj:N559_3834, sdc:SDSE_2168, sda:GGS_1902, spat:A0O21_02840